A KEGG organism pathway
Organism: Bradyrhizobium sp. Ash2021 (Prokaryotes > Bacteria > Alphaproteobacteria > Bradyrhizobium)
Derived from the reference map by orthology, which does not show that the pathway is active here.
Only part of this genome's gene assignments is listed here.

Reaction sequence 1 (genes listed for only part of it)
(1) Nitrate => Nitrite. Reaction R00791 or R00794 or R00796 or R00798.
(2) Nitrite => Ammonia. Ammonia + 2 H2O + 6 Oxidized ferredoxin <=> Nitrite + 6 Reduced ferredoxin + 6 H+ (R00790, EC 1.7.7.1). Catalysed by ferredoxin-nitrite reductase: NL528_23085. Alternatively: Ammonia + 3 NAD+ + 2 H2O <=> Nitrite + 3 NADH + 3 H+ (R00787, EC 1.7.1.4). Catalysed by nitrite reductase [NAD(P)H] large subunit: NL528_15415. Alternatively: Ammonia + 3 NADP+ + 2 H2O <=> Nitrite + 3 NADPH + 3 H+ (R00789, EC 1.7.1.4). Catalysed by nitrite reductase [NAD(P)H] large subunit: NL528_15415.

Reaction sequence 2 (genes listed for only part of it)
(1) Nitrate => Nitrite. Reaction R00798.
(2) Nitrite => Nitric oxide. Nitric oxide + H2O + Ferricytochrome c <=> Nitrite + Ferrocytochrome c + H+ (R00783, EC 1.7.2.1). Catalysed by nitrite reductase (NO-forming): nirK (NL528_36785). Alternatively: Nitric oxide + H2O + Oxidized azurin <=> Nitrite + Reduced azurin + H+ (R00785, EC 1.7.2.1). Catalysed by nitrite reductase (NO-forming): nirK.
(3) Nitric oxide => Nitrous oxide. Reaction R00294.
(4) Nitrous oxide => Nitrogen. Nitrogen + 2 Ferricytochrome c + H2O <=> Nitrous oxide + 2 Ferrocytochrome c + 2 H+ (R02804, EC 1.7.2.4). Catalysed by nitrous-oxide reductase: nosZ (NL528_36190).

Name of this pathway: Nitrogen cycle - Bradyrhizobium sp. Ash2021
KEGG pathway braa01310
Class: Pathway map

This map is essentially the same as map00910 Nitrogen metabolism, but an emphasis here is how chemical compounds are transformed as a biogeochemical cycle and how different microorganisms are involved in specific transformation processes represented by KEGG module M numbers. They include: nitrogen fixation of converting atmospheric nitrogen to ammonia by diazotrophs, such as Rhizobium and Klebsiella, nitrification or oxidation of ammonia to nitrite and nitrate by denitrifying bacteria, such as Nitrosospira, denitrification or reduction of nitrate ultimately to molecular nitrogen by denitrifying bacteria, such as Pseudomonas, dissimilatory nitrate reduction from nitrate to ammonia by many bacteria including Enterobacteria, and annamox or anaerobic ammonium oxidation for conversion of nitrite and ammonium ion directly to molecular nitrogen by certain Planctomycetota. In the nitrogen cycle, eukaryotes are involved only in the energy-consuming assimilatory nitrate reduction. More details of organism groups responsible for each transformation step can be viewed from Taxonomy mapping.

Modules complete in this genome
* Assimilatory nitrate reduction, nitrate => ammonia (M00531)
